Cardiolipin Biosynthesis CL(11:0/i-13:0/14:0/23:0) (SMP0187145, PW188837)

Organism: Homo sapiens
Category: Metabolite Pathway / Metabolic

Reactions among these elements
1. Dihydroxyacetone phosphate + NADH => Glycerol 3-phosphate + NAD; catalysed by Glycerol-3-phosphate dehydrogenase [NAD(+)], cytoplasmic (GPD1)

Proteins
Glycerol-3-phosphate dehydrogenase [NAD(+)], cytoplasmic (GPD1, P21695); 1-Acyl-sn-glycerol-3-phosphate acyltransferase epsilon (AGPAT5, Q9NUQ2); Phosphatidate cytidylyltransferase 2 (CDS2, O95674); CDP-diacylglycerol--glycerol-3-phosphate 3-phosphatidyltransferase, mitochondrial (PGS1, Q32NB8); Phosphatidylglycerophosphatase and protein-tyrosine phosphatase 1 (PTPMT1, Q8WUK0); Cardiolipin synthase (CRLS1, Q9UJA2); Glycerol-3-phosphate acyltransferase

Genes in the diagram
GPAM

Metabolites
Coenzyme A; Cytidine monophosphate; Cytidine triphosphate; Dihydroxyacetone phosphate; Glycerol 3-phosphate; Hydrogen Ion; Isotridecanoyl-CoA; NAD; NADH; PG(16:0/16:0); Phosphate; Pyrophosphate; Undecanoyl-CoA; Water

Summary
Cardiolipin (CL) is an important component of the inner mitochondrial membrane where it constitutes about 20% of the total lipid composition. It is essential for the optimal function of numerous enzymes that are involved in mitochondrial energy metabolism (Wikipedia). Cardiolipin biosynthesis occurs mainly in the mitochondria, but there also exists an alternative synthesis route for CDP-diacylglycerol that takes place in the endoplasmic reticulum. This second route may supplement this pathway. All membrane-localized enzymes are coloured dark green in the image. First, dihydroxyacetone phosphate (or glycerone phosphate) from glycolysis is used by the cytosolic enzyme glycerol-3-phosphate dehydrogenase [NAD(+)] to synthesize sn-glycerol 3-phosphate. Second, the mitochondrial outer membrane enzyme glycerol-3-phosphate acyltransferase esterifies an acyl-group to the sn-1 position of sn-glycerol 3-phosphate to form 1-acyl-sn-glycerol 3-phosphate (lysophosphatidic acid or LPA). Third, the enzyme 1-acyl-sn-glycerol-3-phosphate acyltransferase converts LPA into phosphatidic acid (PA or 1,2-diacyl-sn-glycerol 3-phosphate) by esterifying an acyl-group to the sn-2 position of the glycerol backbone. PA is then transferred to the inner mitochondrial membrane to continue cardiolipin synthesis. Fourth, magnesium-dependent phosphatidate cytidylyltransferase catalyzes the conversion of PA into CDP-diacylglycerol. Fifth, CDP-diacylglycerol--glycerol-3-phosphate 3-phosphatidyltransferase synthesizes phosphatidylglycerophosphate (PGP). Sixth, phosphatidylglycerophosphatase and protein-tyrosine phosphatase dephosphorylates PGP to form phosphatidylglycerol (PG). Last, cardiolipin synthase catalyzes the synthesis of cardiolipin by transferring a phosphatidyl group from a second CDP-diacylglycerol to PG. It requires a divalent metal cation cofactor.

References
PMID 16678169, PMID 21173190, PMID 22409430, PMID 18238778, PMID 24549054, PMID 7772607, PMID 14702039, PMID 17974005